target_model_Cluster25_nrps_ladderane_arylpolyene (kaist-sbml/gem): Porphyrin and chlorophyll metabolism
Organism: an organism or community that the file does not name
4 reactions and 9 genes.

- H2O + ATP + Protoporphyrin + magnesium <-> 3 H+ + ADP + Mg-protoporphyrin IX + Phosphate in the cytoplasm. Magnesium-protoporphyrin IX chelatase, encoded by SAP1_RS26165 or SAP1_RS31550 or SAP1_RS33070.
- Cobalt-sirohydrochlorin + 2 H+ <-> sirohydrochlorin + Co2+ in the cytoplasm. sirohydrochlorin cobalt-lyase, encoded by SAP1_RS29345.
- Globin + Fe3+ + FAD + carbon monoxide(1+) + biliverdin(2-) + 3 H2O <-> 3 O2 + FADH2 + Hemoglobin in the cytoplasm. Hemoglobin:oxygen oxidoreductase (alpha-methylene-oxydizing, hydroxylating), encoded by SAP1_RS04930 or SAP1_RS29520 or SAP1_RS30640 or SAP1_RS17230.
- Cob(I)yrinate a,c diamide + ATP <-> Inorganic triphosphate + Adenosyl cobyrinate diamide in the cytoplasm. ATP:cob(I)yrinic acid-a,c-diamide Cobeta-adenosyltransferase, encoded by SAP1_RS14985.